AGORA2 Enterococcus faecalis ATCC 35038: Alanine and aspartate metabolism
Organism: Enterococcus faecalis ATCC 35038
7 reactions and 8 genes.

reaction | equation | compartment | EC | gene rule | PMID
AGTi: Alanine glyoxylate aminotransferase (irreversible) | L-alanine + glyoxylate -> Glycine + Pyruvate | cytosol | 2.6.1.44 | WMK_RS16520 and WMK_RS16520 | -
ALAR: Alanine Racemase | L-alanine <-> D-alanine | cytosol | 5.1.1.1 | 1169290.3.699.peg | -
ALAALA: D-alanine--D-alanine ligase (EC 6.3.2.4) | 2 D-alanine + ATP -> ADP + D-Alanyl-D-alanine + H+ + phosphate | cytosol | 6.3.2.4 | - | -
ARGSL: Argininosuccinate Lyase | N(omega)-(L-Arginino)succinate <-> L-arginine + Fumarate | cytosol | 4.3.2.1 | 1169290.3.2084_25.peg | -
NACASPAH: N-Acetyl-L-Aspartate Amidohydrolase | N-acetyl-L-aspartate(2-) + H2O -> Acetate + L-aspartate | cytosol | 3.5.1.15 | WMK_RS17365 | -
ASPTA: Aspartate Transaminase | 2-Oxoglutarate + L-aspartate <-> L-glutamate + Oxaloacetate | cytosol | 2.6.1.1 | 1169290.3.166.peg or 1169290.3.2094.peg or 1169290.3.739.peg | -
r0127: L-Asparagine Amidohydrolase / Cyanoamino Acid Metabolism / Nitrogen Metabolism Ec:3.5.1.1 Ec:3.5.1.38 | L-asparagine + H2O -> L-aspartate + Ammonium | cytosol | 3.5.1.38 | 1169290.3.1008_15.peg | -

Genes: WMK_RS16520, 1169290.3.699.peg, 1169290.3.2084_25.peg, 1169290.3.166.peg, 1169290.3.2094.peg, 1169290.3.739.peg, WMK_RS17365, 1169290.3.1008_15.peg